# Cardiolipin Biosynthesis CL(18:3(6Z,9Z,12Z)/20:0/20:0/20:1(13Z)) (SMP0082073, PW083089)

Organism: Arabidopsis thaliana
Category: Metabolic

## Description
Cardiolipin (CL) is an important component of the inner mitochondrial membrane, and it is essential for the optimal function of numerous enzymes that are involved in mitochondrial energy metabolism (Wikipedia). Cardiolipin biosynthesis occurs mainly in the mitochondria. All membrane-localized enzymes are coloured dark green in the image. First, dihydroxyacetone phosphate (or glycerone phosphate) from glycolysis is used by the chloroplastic enzyme glycerol-3-phosphate dehydrogenase [NAD(+)] to synthesize sn-glycerol 3-phosphate. Second, the mitochondrial enzyme glycerol-3-phosphate acyltransferase esterifies an acyl-group to the sn-1 position of sn-glycerol 3-phosphate to form 1-acyl-sn-glycerol 3-phosphate (lysophosphatidic acid or LPA). Third, the enzyme 1-acyl-sn-glycerol-3-phosphate acyltransferase converts LPA into phosphatidic acid (PA or 1,2-diacyl-sn-glycerol 3-phosphate) by esterifying an acyl-group to the sn-2 position of the glycerol backbone. PA is then transferred to the inner mitochondrial membrane to continue cardiolipin synthesis. Fourth, magnesium-dependent phosphatidate cytidylyltransferase catalyzes the conversion of PA into CDP-diacylglycerol. Fifth, CDP-diacylglycerol--glycerol-3-phosphate 3-phosphatidyltransferase synthesizes phosphatidylglycerophosphate (PGP). Sixth, phosphatidylglycerophosphatase and protein-tyrosine phosphatase dephosphorylates PGP to form phosphatidylglycerol (PG). Last, cardiolipin synthase catalyzes the synthesis of cardiolipin by transferring a phosphatidyl group from a second CDP-diacylglycerol to PG. It requires a divalent metal cation cofactor.

## Reactions and transport
1. NADH + Dihydroxyacetone phosphate + Hydrogen Ion => NAD + Glycerol 3-phosphate; catalysed by Glycerol-3-phosphate dehydrogenase [NAD(+)], chloroplastic (DHAPRD)
2. gamma-Linolenoyl-CoA + Glycerol 3-phosphate => Coenzyme A + LPA(18:3(6Z,9Z,12Z)/0:0); catalysed by glycerol-3-phosphate acyltransferase 1 (GPAT1)
3. Eicosanoyl-CoA + LPA(18:3(6Z,9Z,12Z)/0:0) => Coenzyme A + PA(18:3(6Z,9Z,12Z)/20:0); catalysed by 1-acyl-sn-glycerol-3-phosphate acyltransferase 3 (LPAT3)
4. Transport: PA(18:3(6Z,9Z,12Z)/20:0) [Mitochondrial Outer Membrane] => PA(18:3(6Z,9Z,12Z)/20:0) [Mitochondrial Inner Membrane]
5. Cytidine triphosphate + PA(18:3(6Z,9Z,12Z)/20:0) => CDP-DG(18:3(6Z,9Z,12Z)/20:0) + Pyrophosphate; catalysed by Phosphatidate cytidylyltransferase 1 (CDS1); EC 2.7.7.41
6. CDP-DG(18:3(6Z,9Z,12Z)/20:0) + Glycerol 3-phosphate => Cytidine monophosphate + PGP(18:3(6Z,9Z,12Z)/20:0); catalysed by CDP-diacylglycerol--glycerol-3-phosphate 3-phosphatidyltransferase 1, chloroplastic (PGP1); EC 2.7.8.5
7. Water + PGP(18:3(6Z,9Z,12Z)/20:0) => Phosphate + PG(18:3(6Z,9Z,12Z)/20:0); catalysed by Putative dual specificity protein phosphatase DSP8 (AT2G35680)
8. CDP-DG(20:0/20:1(13Z)) + PG(18:3(6Z,9Z,12Z)/20:0) => Cytidine monophosphate + CL(18:3(6Z,9Z,12Z)/20:0/20:0/20:1(13Z)); catalysed by Cardiolipin synthase (CMP-forming), mitochondrial (CLS)

## Linked pathways
Glycolysis via Dihydroxyacetone phosphate

## Proteins
Cardiolipin synthase (CMP-forming), mitochondrial (CLS, Q93YW7); Phosphatidate cytidylyltransferase 1 (CDS1, O04928); 1-acyl-sn-glycerol-3-phosphate acyltransferase 3 (LPAT3, Q9SYC8); Putative dual specificity protein phosphatase DSP8 (AT2G35680, Q9ZQP1); glycerol-3-phosphate acyltransferase 1 (GPAT1, Q9SHJ5); CDP-diacylglycerol--glycerol-3-phosphate 3-phosphatidyltransferase 1, chloroplastic (PGP1, O80952); Glycerol-3-phosphate dehydrogenase [NAD(+)] 1, chloroplastic (DHAPRD, Q9SCX9)

## Metabolites
CDP-DG(18:3(6Z,9Z,12Z)/20:0); CDP-DG(20:0/20:1(13Z)); CL(18:3(6Z,9Z,12Z)/20:0/20:0/20:1(13Z)); Coenzyme A; Cytidine monophosphate; Cytidine triphosphate; Dihydroxyacetone phosphate; Eicosanoyl-CoA; Glycerol 3-phosphate; Hydrogen Ion; LPA(18:3(6Z,9Z,12Z)/0:0); NAD; NADH; PA(18:3(6Z,9Z,12Z)/20:0); PG(18:3(6Z,9Z,12Z)/20:0); PGP(18:3(6Z,9Z,12Z)/20:0); Phosphate; Pyrophosphate; Water; gamma-Linolenoyl-CoA